Path2Models BMID000000141817: genome-scale metabolic model of Orientia tsutsugamushi (strain Ikeda)
Generated automatically from KEGG and MetaCyc with the SuBliMinaL Toolbox for the Path2Models project (PMID 24180668). The file also holds 399 placeholder transport steps without genes, one for each metabolite, which are not listed.

The model has 288 reactions, 742 metabolites and 140 genes. Metabolites by compartment: intracellular 356, extracellular 353, biomass 33.
The model assigns no subsystems; reactions are grouped by the KEGG pathway of their KEGG reaction, so a group may be only a fragment of its pathway. Arrows are two-way because the pipeline did not curate directions.

Subsystems (reactions, genes):
- Fatty acid biosynthesis: 40, 5
- Purine metabolism: 25, 21
- Citrate cycle (TCA cycle): 22, 15
- Aminoacyl-tRNA biosynthesis: 22, 25
- Pyrimidine metabolism: 21, 23
- Ubiquinone and other terpenoid-quinone biosynthesis: 19, 9
- Pyruvate metabolism: 14, 12
- Carbon fixation pathways in prokaryotes: 14, 17
- Peptidoglycan biosynthesis: 13, 9
- Carbon fixation in photosynthetic organisms: 12, 8
- Porphyrin and chlorophyll metabolism: 11, 11
- Glycolysis / Gluconeogenesis: 10, 7
- Valine, leucine and isoleucine degradation: 10, 4
- Glycine, serine and threonine metabolism: 10, 7
- Lysine biosynthesis: 10, 10
- Glycerophospholipid metabolism: 10, 8
- One carbon pool by folate: 9, 5
- Alanine, aspartate and glutamate metabolism: 8, 3
- Valine, leucine and isoleucine biosynthesis: 8, 2
- Biotin metabolism: 8, 4
- Reactions with no subsystem: 7, 10
- Glyoxylate and dicarboxylate metabolism: 7, 6
- Arginine and proline metabolism: 7, 4
- Phenylalanine, tyrosine and tryptophan biosynthesis: 7, 1
- Cysteine and methionine metabolism: 6, 3
- Methane metabolism: 5, 3
- Biosynthesis of unsaturated fatty acids: 5, 4
- D-Glutamine and D-glutamate metabolism: 5, 5
- Nitrogen metabolism: 5, 3
- Inositol phosphate metabolism: 4, 2
- Phenylalanine metabolism: 4, 1
- Glutathione metabolism: 4, 3
- Lipoic acid metabolism: 4, 2
- Glucosinolate biosynthesis: 3, 1
- Tyrosine metabolism: 3, 1
- Selenocompound metabolism: 3, 3
- Amino sugar and nucleotide sugar metabolism: 3, 2
- Folate biosynthesis: 3, 1
- Butanoate metabolism: 3, 5
- Propanoate metabolism: 2, 2
- Pantothenate and CoA biosynthesis: 2, 2
- Lysine degradation: 2, 2
- Tropane, piperidine and pyridine alkaloid biosynthesis: 2, 1
- Isoquinoline alkaloid biosynthesis: 2, 1
- Terpenoid backbone biosynthesis: 2, 2
- Nicotinate and nicotinamide metabolism: 2, 1
- Fructose and mannose metabolism: 1, 1
- Taurine and hypotaurine metabolism: 1, 2
- Cyanoamino acid metabolism: 1, 1
- Novobiocin biosynthesis: 1, 1
- D-Alanine metabolism: 1, 1
- Streptomycin biosynthesis: 1, 1
- Glycerolipid metabolism: 1, 1
- Pentose phosphate pathway: 1, 1
- Zeatin biosynthesis: 1, 1
- Toluene degradation: 1, 1

Biomass reaction BIOMASS_REACTION: glycine + L-tyrosine zwitterion + L-aspartate(1-) + L-lysinium(1+) + L-threonine zwitterion + L-isoleucine zwitterion + L-leucine zwitterion + L-valine zwitterion + L-argininium(1+) + L-asparagine zwitterion + glutamate(1-) + L-glutamine zwitterion + L-proline + L-histidine zwitterion + L-alanine zwitterion + L-serine + L-cysteine zwitterion + L-methionine zwitterion + L-phenylalanine + L-tryptophan zwitterion + AMP + GMP(3-) + CMP + UMP(2-) + dAMP + dGMP(2-) + dCMP(2-) + dTMP + glycogen + ATP => ADP + phosphate + biomass